Cardiolipin Biosynthesis CL(22:5(4Z,7Z,10Z,13Z,16Z)/22:6(4Z,7Z,10Z,13Z,16Z,19Z)/16:1(9Z)/16:1(9Z)) (SMP0344342)

Organism: Mus musculus
Category: Metabolite Pathway / Metabolic

Reactions among these elements:
1. Dihydroxyacetone phosphate + NADH => Glycerol 3-phosphate + NAD; catalysed by Glycerol-3-phosphate dehydrogenase [NAD(+)], cytoplasmic (Gpd1)
2. Osbondoyl-CoA + Glycerol 3-phosphate => Coenzyme A + LysoPA(22:5(4Z,7Z,10Z,13Z,16Z)/0:0); catalysed by Glycerol-3-phosphate acyltransferase (Gpam)
3. LysoPA(22:5(4Z,7Z,10Z,13Z,16Z)/0:0) + Docosahexaenoyl-CoA => PA(22:5(4Z,7Z,10Z,13Z,16Z)/22:6(4Z,7Z,10Z,13Z,16Z,19Z)) + Coenzyme A; catalysed by 1-Acyl-sn-glycerol-3-phosphate acyltransferase epsilon (Agpat5)
4. Cytidine triphosphate + PA(22:5(4Z,7Z,10Z,13Z,16Z)/22:6(4Z,7Z,10Z,13Z,16Z,19Z)) => Pyrophosphate + CDP-DG(22:5(4Z,7Z,10Z,13Z,16Z)/22:6(4Z,7Z,10Z,13Z,16Z,19Z)); catalysed by Phosphatidate cytidylyltransferase 2 (Cds2)
5. CDP-DG(22:5(4Z,7Z,10Z,13Z,16Z)/22:6(4Z,7Z,10Z,13Z,16Z,19Z)) + Glycerol 3-phosphate => PGP(22:5(4Z,7Z,10Z,13Z,16Z)/22:6(4Z,7Z,10Z,13Z,16Z,19Z)) + Cytidine monophosphate; catalysed by CDP-diacylglycerol--glycerol-3-phosphate 3-phosphatidyltransferase, mitochondrial (Pgs1)

Proteins:
Glycerol-3-phosphate dehydrogenase [NAD(+)], cytoplasmic (Gpd1, P13707); Glycerol-3-phosphate dehydrogenase [NAD(+)], cytoplasmic (Gpd1, Q5DTS5); 1-Acyl-sn-glycerol-3-phosphate acyltransferase epsilon (Agpat5, Q9D1E8); 1-acyl-sn-glycerol-3-phosphate acyltransferase epsilon (Agpat5, Q8CGN6); Phosphatidate cytidylyltransferase 2 (Cds2, Q99L43); Phosphatidate cytidylyltransferase 2 (Cds2, Q6NSU1); CDP-diacylglycerol--glycerol-3-phosphate 3-phosphatidyltransferase, mitochondrial (Pgs1, Q8BHF7); CDP-diacylglycerol--glycerol-3-phosphate 3-phosphatidyltransferase, mitochondrial (Pgs1, Q8R4R7); Phosphatidylglycerophosphatase and protein-tyrosine phosphatase 1 (Ptpmt1, Q66GT5); Phosphatidylglycerophosphatase and protein-tyrosine phosphatase 1 (Ptpmt1, Q9D622); Glycerol-3-phosphate acyltransferase; Cardiolipin synthase

Genes in the diagram:
Gpam, Crls1

Metabolites:
CDP-DG(16:1(9Z)/16:1(9Z)); CDP-DG(22:5(4Z,7Z,10Z,13Z,16Z)/22:6(4Z,7Z,10Z,13Z,16Z,19Z)); Coenzyme A; Cytidine monophosphate; Cytidine triphosphate; Dihydroxyacetone phosphate; Docosahexaenoyl-CoA; Glycerol 3-phosphate; Hydrogen Ion; LysoPA(22:5(4Z,7Z,10Z,13Z,16Z)/0:0); NAD; NADH; Osbondoyl-CoA; PA(22:5(4Z,7Z,10Z,13Z,16Z)/22:6(4Z,7Z,10Z,13Z,16Z,19Z)); PG(16:0/16:0); PGP(22:5(4Z,7Z,10Z,13Z,16Z)/22:6(4Z,7Z,10Z,13Z,16Z,19Z)); Phosphate; Pyrophosphate; Water

Summary:
Cardiolipin (CL) is an important component of the inner mitochondrial membrane where it constitutes about 20% of the total lipid composition. It is essential for the optimal function of numerous enzymes that are involved in mitochondrial energy metabolism (Wikipedia). Cardiolipin biosynthesis occurs mainly in the mitochondria, but there also exists an alternative synthesis route for CDP-diacylglycerol that takes place in the endoplasmic reticulum. This second route may supplement this pathway. All membrane-localized enzymes are coloured dark green in the image. First, dihydroxyacetone phosphate (or glycerone phosphate) from glycolysis is used by the cytosolic enzyme glycerol-3-phosphate dehydrogenase [NAD(+)] to synthesize sn-glycerol 3-phosphate. Second, the mitochondrial outer membrane enzyme glycerol-3-phosphate acyltransferase esterifies an acyl-group to the sn-1 position of sn-glycerol 3-phosphate to form 1-acyl-sn-glycerol 3-phosphate (lysophosphatidic acid or LPA). Third, the enzyme 1-acyl-sn-glycerol-3-phosphate acyltransferase converts LPA into phosphatidic acid (PA or 1,2-diacyl-sn-glycerol 3-phosphate) by esterifying an acyl-group to the sn-2 position of the glycerol backbone. PA is then transferred to the inner mitochondrial membrane to continue cardiolipin synthesis. Fourth, magnesium-dependent phosphatidate cytidylyltransferase catalyzes the conversion of PA into CDP-diacylglycerol. Fifth, CDP-diacylglycerol--glycerol-3-phosphate 3-phosphatidyltransferase synthesizes phosphatidylglycerophosphate (PGP). Sixth, phosphatidylglycerophosphatase and protein-tyrosine phosphatase dephosphorylates PGP to form phosphatidylglycerol (PG). Last, cardiolipin synthase catalyzes the synthesis of cardiolipin by transferring a phosphatidyl group from a second CDP-diacylglycerol to PG. It requires a divalent metal cation cofactor.

References:
PMID 3027100, PMID 3755721, PMID 3015943, PMID 1721057, PMID 16682971, PMID 16141072